Glutathione metabolism in Escherichia coli 042
Subsystem of Escherichia_31 (cgj-tang/MAMBO_MCMC_run), a genome-scale metabolic model of Escherichia coli 042. It holds 9 reactions and 16 genes.
The model file names no subsystems; reactions are grouped by the subsystem or pathway that their identifiers have in BiGG, VMH, KEGG or MetaCyc, so a group may be only a fragment of its pathway.

reaction | equation | compartment | EC | gene rule | PMID
rxn00186_c0: 5 oxo L proline amidohydrolase ATP hydrolysing | 2 H2O + ATP + 5-Oxoproline => ADP + Phosphate + L-Glutamate + H+ | cytosol_0 | 3.5.2.9 | fig|216592.3.peg.3278 | -
rxn00646_c0: L-Glutamate:L-cysteine gamma-ligase (ADP-forming) | ATP + L-Glutamate + L-Cysteine => ADP + Phosphate + H+ + gamma-Glutamylcysteine | cytosol_0 | 6.3.2.2 | fig|216592.3.peg.3015 | -
rxn00351_c0: gamma-L-Glutamyl-L-cysteine:glycine ligase (ADP-forming) | ATP + Glycine + gamma-Glutamylcysteine => ADP + Phosphate + GSH + H+ | cytosol_0 | 6.3.2.3 | fig|216592.3.peg.3287 | -
rxn01404_c0: gamma-L-Glutamyl-L-cysteinyl-glycine:spermidine amidase | H2O + Glutathionylspermidine <=> GSH + Spermidine | cytosol_0 | 3.5.1.-, 3.5.1.78 | fig|216592.3.peg.3408 | -
rxn00205_c0: Glutathione:hydrogen-peroxide oxidoreductase | H2O2 + 2 GSH => 2 H2O + Oxidized glutathione | cytosol_0 | 1.11.1.9 | (fig|216592.3.peg.1951) or (fig|216592.3.peg.1951) | -
rxn00086_c0: glutathione:NADP+ oxidoreductase | NADP + 2 GSH <=> NADPH + H+ + Oxidized glutathione | cytosol_0 | 1.6.4.2, 1.8.1.7 | fig|216592.3.peg.3928 | -
rxn00350_c0: glutathione gamma glutamylaminopeptidase | H2O + GSH <=> L-Glutamate + Cys-Gly | cytosol_0 | 2.3.2.2, 3.4.19.13 | (fig|216592.3.peg.2330) or (fig|216592.3.peg.2329) or (fig|216592.3.peg.3852) | -
rxn00650_c0: L cysteinylglycine dipeptidase | H2O + Cys-Gly <=> Glycine + L-Cysteine | cytosol_0 | 3.4.11.1, 3.4.11.2, 3.4.11.23 | (fig|216592.3.peg.177) or (fig|216592.3.peg.4923) or (fig|216592.3.peg.2724) or (fig|216592.3.peg.1058) or ((fig|216592.3.peg.5029) or (fig|216592.3.peg.946)) or (fig|216592.3.peg.2855) or ((fig|216592.3.peg.946) or (fig|216592.3.peg.5029)) | -
rxn01403_c0: gamma-L-Glutamyl-L-cysteinyl-glycine:spermidine ligase (ADP-forming) | ATP + GSH + Spermidine => ADP + Phosphate + H+ + Glutathionylspermidine | cytosol_0 | 6.3.1.8, 6.3.1.9 | fig|216592.3.peg.3408 | -

Genes: fig|216592.3.peg.3287, fig|216592.3.peg.3015, fig|216592.3.peg.3408, fig|216592.3.peg.177, fig|216592.3.peg.4923, fig|216592.3.peg.2724, fig|216592.3.peg.1058, fig|216592.3.peg.5029, fig|216592.3.peg.946, fig|216592.3.peg.2855, fig|216592.3.peg.1951, fig|216592.3.peg.2330, fig|216592.3.peg.2329, fig|216592.3.peg.3852, fig|216592.3.peg.3928, fig|216592.3.peg.3278